Anaplerotic Reactions in an organism or community that the file does not name
Subsystem of SRR9220362.asm1 (Gibbons-Lab/2021_microbiome_course_data), a genome-scale metabolic model of an organism or community that the file does not name. It holds 3 reactions and 4 genes.
The model file names no subsystems; reactions are grouped by the subsystem or pathway that their identifiers have in BiGG, VMH, KEGG or MetaCyc, so a group may be only a fragment of its pathway.

- H2O + Diphosphate → H+ + 2 Phosphate in the cytosol. Inorganic diphosphatase (EC 3.6.1.1), encoded by k141_14_36 or k141_5_207 or k141_5_391.
- H2O + Inorganic triphosphate → H+ + Phosphate + Diphosphate in the cytosol. Inorganic triphosphatase (EC 3.6.1.25), encoded by k141_5_207.
- CO2 + H2O + Phosphoenolpyruvate → H+ + Oxaloacetate + Phosphate in the cytosol. Phosphoenolpyruvate carboxylase (EC 4.1.1.31), encoded by k141_21_39.